Cardiolipin Biosynthesis CL(20:1(11Z)/20:4(5Z,8Z,11Z,14Z)/20:4(5Z,8Z,11Z,14Z)/20:4(8Z,11Z,14Z,17Z)) (SMP0099992, PW101015)

Organism: Drosophila melanogaster
Category: Metabolite Pathway / Metabolic

Summary:
Cardiolipin (CL) is an important component of the inner mitochondrial membrane where it constitutes about 20% of the total lipid composition. It is essential for the optimal function of numerous enzymes that are involved in mitochondrial energy metabolism (Wikipedia). Cardiolipin biosynthesis occurs mainly in the mitochondria, but there also exists an alternative synthesis route for CDP-diacylglycerol that takes place in the endoplasmic reticulum. This second route may supplement this pathway. All membrane-localized enzymes are coloured dark green in the image. First, dihydroxyacetone phosphate (or glycerone phosphate) from glycolysis is used by the cytosolic enzyme glycerol-3-phosphate dehydrogenase [NAD(+)] to synthesize sn-glycerol 3-phosphate. Second, the mitochondrial outer membrane enzyme glycerol-3-phosphate acyltransferase esterifies an acyl-group to the sn-1 position of sn-glycerol 3-phosphate to form 1-acyl-sn-glycerol 3-phosphate (lysophosphatidic acid or LPA). Third, the enzyme 1-acyl-sn-glycerol-3-phosphate acyltransferase converts LPA into phosphatidic acid (PA or 1,2-diacyl-sn-glycerol 3-phosphate) by esterifying an acyl-group to the sn-2 position of the glycerol backbone. PA is then transferred to the inner mitochondrial membrane to continue cardiolipin synthesis. Fourth, magnesium-dependent phosphatidate cytidylyltransferase catalyzes the conversion of PA into CDP-diacylglycerol. Fifth, CDP-diacylglycerol--glycerol-3-phosphate 3-phosphatidyltransferase synthesizes phosphatidylglycerophosphate (PGP). Sixth, phosphatidylglycerophosphatase and protein-tyrosine phosphatase dephosphorylates PGP to form phosphatidylglycerol (PG). Last, cardiolipin synthase catalyzes the synthesis of cardiolipin by transferring a phosphatidyl group from a second CDP-diacylglycerol to PG. It requires a divalent metal cation cofactor.

Steps:
1. NADH + Dihydroxyacetone phosphate + Hydrogen Ion => NAD + Glycerol 3-phosphate; enzyme: Glycerol-3-phosphate dehydrogenase [NAD(+)], cytoplasmic (Gpdh)
2. Gondoyl-CoA + Glycerol 3-phosphate => Coenzyme A + LPA(20:1(11Z)/0:0); enzyme: BcDNA.GH07066 (mino)
3. LPA(20:1(11Z)/0:0) + Arachidonyl-CoA => Coenzyme A + PA(20:1(11Z)/20:4(5Z,8Z,11Z,14Z)); enzyme: 1-acyl-sn-glycerol-3-phosphate acyltransferase (Agpat1)
4. Transport: PA(20:1(11Z)/20:4(5Z,8Z,11Z,14Z)) [Mitochondrial Outer Membrane] => PA(20:1(11Z)/20:4(5Z,8Z,11Z,14Z)) [Mitochondrial Inner Membrane]
5. Cytidine triphosphate + PA(20:1(11Z)/20:4(5Z,8Z,11Z,14Z)) => Pyrophosphate + CDP-DG(20:1(11Z)/20:4(5Z,8Z,11Z,14Z)); enzyme: Phosphatidate cytidylyltransferase (CdsA-RA); EC 2.7.7.41
6. Glycerol 3-phosphate + CDP-DG(20:1(11Z)/20:4(5Z,8Z,11Z,14Z)) => Cytidine monophosphate + PGP(20:1(11Z)/20:4(5Z,8Z,11Z,14Z)); enzyme: CDP-diacylglycerol--glycerol-3-phosphate 3-phosphatidyltransferase (PL D); EC 2.7.8.5
7. Water + PGP(20:1(11Z)/20:4(5Z,8Z,11Z,14Z)) => PG(20:1(11Z)/20:4(5Z,8Z,11Z,14Z)) + Phosphate; enzyme: Phosphatidylglycerophosphatase and protein-tyrosine phosphatase 1 (PTPMT1)
8. PG(20:1(11Z)/20:4(5Z,8Z,11Z,14Z)) + CDP-DG(20:4(5Z,8Z,11Z,14Z)/20:4(8Z,11Z,14Z,17Z)) => Cytidine monophosphate + CL(20:1(11Z)/20:4(5Z,8Z,11Z,14Z)/20:4(5Z,8Z,11Z,14Z)/20:4(8Z,11Z,14Z,17Z)); enzyme: Probable cardiolipin synthase (CMP-forming) (CLS)

Linked pathways:
Glycolysis via Dihydroxyacetone phosphate

Proteins:
Phosphatidate cytidylyltransferase (CdsA-RA, B6IDT4); BcDNA.GH07066 (mino, Q9Y137); 1-acyl-sn-glycerol-3-phosphate acyltransferase (Agpat1, Q9VYJ4); Glycerol-3-phosphate dehydrogenase [NAD(+)], cytoplasmic (Gpdh, Q9VML0); CDP-diacylglycerol--glycerol-3-phosphate 3-phosphatidyltransferase (PL D, Q9VE36); Phosphatidylglycerophosphatase and protein-tyrosine phosphatase 1 (PTPMT1, Q9VCI6); Probable cardiolipin synthase (CMP-forming) (CLS, Q9VBN4)

Metabolites:
Arachidonyl-CoA; CDP-DG(20:1(11Z)/20:4(5Z,8Z,11Z,14Z)); CDP-DG(20:4(5Z,8Z,11Z,14Z)/20:4(8Z,11Z,14Z,17Z)); CL(20:1(11Z)/20:4(5Z,8Z,11Z,14Z)/20:4(5Z,8Z,11Z,14Z)/20:4(8Z,11Z,14Z,17Z)); Coenzyme A; Cytidine monophosphate; Cytidine triphosphate; Dihydroxyacetone phosphate; Glycerol 3-phosphate; Gondoyl-CoA; Hydrogen Ion; LPA(20:1(11Z)/0:0); NAD; NADH; PA(20:1(11Z)/20:4(5Z,8Z,11Z,14Z)); PG(20:1(11Z)/20:4(5Z,8Z,11Z,14Z)); PGP(20:1(11Z)/20:4(5Z,8Z,11Z,14Z)); Phosphate; Pyrophosphate; Water

References:
PMID 21676256, PMID 22409430, PMID 21985965, PMID 10731132, PMID 12537568, PMID 12537572